AGORA2 Lachnobacterium bovis NK4B19: Alanine and aspartate metabolism
Organism: Lachnobacterium bovis NK4B19
7 reactions and 8 genes.
Reactions are grouped by the subsystem they have in other AGORA2 strains.

1. Alanine Racemase (ALAR), EC 5.1.1.1
   L-alanine <=> D-alanine  (cytoplasm)
   Genes: G620_RS0103660

2. D-alanine--D-alanine ligase (EC 6.3.2.4) (ALAALA)
   2 D-alanine + ATP => ADP + D-Alanyl-D-alanine + H+ + phosphate  (cytoplasm)

3. Argininosuccinate Lyase (ARGSL), EC 4.3.2.1
   N(omega)-(L-Arginino)succinate <=> L-arginine + Fumarate  (cytoplasm)
   Genes: G620_RS0103450

4. Argininosuccinate Synthase (ARGSS), EC 6.3.4.5
   L-aspartate + ATP + L-citrulline => AMP + N(omega)-(L-Arginino)succinate + H+ + Diphosphate  (cytoplasm)
   Genes: G620_RS0100560

5. asparagine synthetase (ASNS2), EC 6.3.1.1
   L-aspartate + ATP + Ammonium => AMP + L-asparagine + H+ + Diphosphate  (cytoplasm)
   Genes: G620_RS0107965

6. L-Asparagine Amidohydrolase / Cyanoamino Acid Metabolism / Nitrogen Metabolism Ec:3.5.1.1 Ec:3.5.1.38 (r0127)
   L-asparagine + H2O => L-aspartate + Ammonium  (cytoplasm)
   Genes: G620_RS0105150

7. Aspartate Transaminase (ASPTA), EC 2.6.1.1
   2-Oxoglutarate + L-aspartate <=> L-glutamate + Oxaloacetate  (cytoplasm)
   Genes: G620_RS0108650 or G620_RS0105405 or G620_RS0104135

Genes: G620_RS0103660, G620_RS0103450, G620_RS0100560, G620_RS0107965, G620_RS0108650, G620_RS0105405, G620_RS0104135, G620_RS0105150